One subsystem of YL58 (AGStecher/OMM12-Resource), a genome-scale metabolic model of Blautia producta: 3 reactions and 2 genes.

- 2 H2O2 => 2 H2O + O2 in the cytosol. hydrogen-peroxide:hydrogen-peroxide oxidoreductase (EC 1.11.1.6, 1.11.1.21), encoded by QQQ91869_1 or QQQ94017_1.
- H2O2 + Methanol => 2 H2O + Formaldehyde in the cytosol. methanol:hydrogen-peroxide oxidoreductase (EC 1.11.1.6, 1.11.1.21), encoded by QQQ91869_1 or QQQ94017_1.
- 4 O2 + 2 3-Hydroxyanthranilate => 2 H+ + 2 H2O2 + 2 O2- + Cinnavalininate in the cytosol. Hydorogen-peroxide:hydrogen-peroxide oxidoreductase (EC 1.11.1.6, 1.11.1.21), encoded by QQQ91869_1 or QQQ94017_1.

Subsystem: methanol oxidation to formaldehyde IV